Chloroalkane and chloroalkene degradation in Bartonella henselae (strain ATCC 49882 / Houston 1)
Subsystem of Path2Models BMID000000140845, a genome-scale metabolic model of Bartonella henselae (strain ATCC 49882 / Houston 1). It holds 3 reactions and 1 gene.
The model assigns no subsystems; reactions are grouped by the KEGG pathway of their KEGG reaction, so a group may be only a fragment of its pathway. Arrows are two-way because the pipeline did not curate directions.

reaction | equation | compartment | EC | gene rule | PMID
MNXR15975_i: R05237 | H2O + trans-3-Chloroallyl aldehyde <-> 2 H(+) + 3-chloroacrylate | intracellular | 1.2.1.3 | BH03830 | -
MNXR59811_i: R05238 | H2O + cis-3-Chloroallyl aldehyde <-> 2 H(+) + cis-3-Chloroacrylic acid | intracellular | 1.2.1.3 | BH03830 | -
MNXR16009_i: Chloroacetaldehyde:NAD+ oxidoreductase | 2 H(+) + NADH(2-) + chloroacetate <-> chloroacetaldehyde + H2O + NAD(+) | intracellular | 1.2.1.-, 1.2.1.3 | BH03830 | -